trehalose biosynthesis III in Brevundimonas naejangsanensis
Subsystem of Brevundimonas-naejangsanensis (paromita98/RECONSTRUCTION-OF-GENOME-SCALE-METABOLIC-MODEL), a genome-scale metabolic model of Brevundimonas naejangsanensis. It holds 6 reactions.

- H2O + Trehalose 6-phosphate -> Phosphate + TRHL in the cytosol. Trehalose-6-phosphate phosphohydrolase (EC 3.1.3.12), no gene assigned.
- H2O + 6-O-mycolyl-trehalose-6-phosphate-c0 -> Phosphate + alpha,alpha'-Trehalose 6-mycolate in the cytosol. 6-O-mycolyl-trehalose-6-phosphatase (EC 3.1.3.12), no gene assigned.
- H2O + 6-O-cis-methoxy-mycolyl-trehalose 6-phosphate -> Phosphate + trehalose-cis-methoxy-mono-mycolate in the cytosol. 6-O-cis-methoxy-mycolyl-trehalose-6-phosphatase (EC 3.1.3.12), no gene assigned.
- H2O + 6-O-trans-methoxy-mycolyl-trehalose 6-phosphate -> Phosphate + trehalose-trans-methoxy-mono-mycolate in the cytosol. 6-O-trans-methoxy-mycolyl-trehalose-6-phosphatase (EC 3.1.3.12), no gene assigned.
- H2O + 6-O-cis-keto-mycolyl-trehalose 6-phosphate -> Phosphate + trehalose-cis-keto-mono-mycolate in the cytosol. 6-O-cis-keto-mycolyl-trehalose-6-phosphatase (EC 3.1.3.12), no gene assigned.
- H2O + 6-O-trans-keto-mycolyl-trehalose 6-phosphate -> Phosphate + trehalose-trans-keto-mono-mycolate in the cytosol. 6-O-trans-keto-mycolyl-trehalose-6-phosphatase (EC 3.1.3.12), no gene assigned.